One subsystem of blankName (QuantitativeBiology/ai-hackathon-humangem), a genome-scale metabolic model of Homo sapiens: 16 reactions and 14 genes.

- D-xylose + H+ + NADPH <=> NADP+ + xylitol in the cytosol. xylitol:NADP+ oxidoreductase (EC 1.1.1.21), encoded by AKR1B1 or AKR1B10.
- NAD+ + xylitol => H+ + L-xylulose + NADH in the cytosol. xylitol:NAD oxidoreductase (EC 1.1.1.15), encoded by PECR or MECR. PMID 13373783.
- H+ + L-xylulose + NADPH => NADP+ + xylitol in the cytosol. Xylitol:NADP+ 4-oxidoreductase (L-xylulose-forming) (EC 1.1.1.10), encoded by DCXR. PMID 28341, 4397414, 6821187.
- NAD+ + xylitol => D-xylulose + H+ + NADH in the cytosol. xylitol:NAD+ 2-oxidoreductase (D-xylulose-forming) (EC 1.1.1.9), encoded by SORD.
- ADP + D-xylulose-5-phosphate + H+ <=> ATP + D-xylulose in the cytosol. ATP:D-xylulose 5-phosphotransferase (EC 2.7.1.17), encoded by XYLB.
- H+ + L-xylulose + NADH <=> L-arabitol + NAD+ in the cytosol. L-arabinitol:NAD+ 4-oxidoreductase (L-xylulose-forming), no gene assigned.
- 3-dehydro-L-gulonate + H+ <=> CO2 + L-xylulose in the cytosol. 3-Dehydro-L-gulonate carboxy-lyase, no gene assigned.
- D-xylose + NADP+ => D-xylonolactone + H+ + NADPH in the cytosol. D-xylose:NADP+ 1-oxidoreductase (EC 1.1.1.179), encoded by DHDH.
- H+ + L-arabinose + NADPH => L-arabitol + NADP+ in the cytosol. L-Arabitol:NADP+ 1-oxidoreductase (EC 1.1.1.21, 1.1.1.2), encoded by AKR7A2 or AKR1B1 or AKR1A1.
- glucuronate + H+ + NADPH <=> L-gulonate + NADP+ in the endoplasmic reticulum. L-gulonate:NADP+ 6-oxidoreductase, encoded by AKR1A1.
- 3-dehydro-L-gulonate + H+ + NADH <=> L-gulonate + NAD+ in the cytosol. L-Gulonate:NAD+ 3-oxidoreductase, encoded by CRYL1.
- glucuronate + H+ + NADPH <=> L-gulonate + NADP+ in the cytosol. L-gulonate:NADP+ 6-oxidoreductase (EC 1.1.1.2), encoded by AKR1A1. PMID 1748675.
- ATP + D-ribulose => ADP + H+ + ribulose-5-phosphate in the cytosol. ATP:D-ribulose 5-phosphotransferase, encoded by RBKS.
- H2O + UDP-glucuronate => D-glucuronate 1-phosphate + 2 H+ + UMP in the cytosol. MAR08727 (EC 2.4.1.117), encoded by ALG5.
- D-glucuronate 1-phosphate + H2O => glucuronate + Pi in the cytosol. MAR08728, no gene assigned.
- H2O + UDP-glucuronate => glucuronate + H+ + UDP in the cytosol. UDP-glucuronate glucuronohydrolase (EC 4.1.1.35), encoded by UXS1.

Genes: DCXR, PECR, MECR, AKR1B1, AKR1B10, SORD, DHDH, XYLB, AKR7A2, AKR1A1, CRYL1, RBKS, ALG5, UXS1

Subsystem: Pentose and glucuronate interconversions